One subsystem of AGORA2 Mycoplasma pneumoniae M129, a genome-scale metabolic model of Mycoplasma pneumoniae M129, version 2.01: 83 reactions and 20 genes.
Reactions are grouped by the subsystem they have in other AGORA2 strains.

1. 14-methyl-hexa-decanoyl-ACP[acyl-carrier-protein] transferase, EC 2.3.1.180
   14-methyl-hexa-decanoyl-ACP + CoA <=> acyl carrier protein + fa12coa,Anteiso-C17:0 CoA Anteisoheptadecanoyl-CoA  (cytoplasm)

2. 2-methylbutanoyl-CoA[acyl-carrier-protein] transferase, EC 2.3.1.180
   2-methylbutanoyl-CoA(4-) + acyl carrier protein <=> 2-methylbutanoyl-ACP,2-methylbutyryl-ACP + CoA  (cytoplasm)

3. 15-methyl-hexa-decanoyl-ACP[acyl-carrier-protein] transferase, EC 2.3.1.180
   15-methyl-hexa-decanoyl-ACP + CoA <=> acyl carrier protein + fa11coa, Iso-C17:0 CoA Isoheptadecanoyl-CoA  (cytoplasm)

4. 3-methylbutanoyl-CoA[acyl-carrier-protein] transferase, EC 2.3.1.180
   acyl carrier protein + Isovaleryl-CoA <=> 3-methylbutanoyl-ACP,isovaleryl-ACP + CoA  (cytoplasm)

5. isoheptadecanoyl-1-acylglycerol-3-phosphate O-acyltransferase, EC 2.3.1.51
   1-isoheptadecanoyl-sn-glycerol 3-phosphate (15-methyl-hexadecanoyl, iso-C17) + fa11coa, Iso-C17:0 CoA Isoheptadecanoyl-CoA => CoA + 1,2-diisoheptadecanoyl-sn-glycerol 3-phosphate (15-methyl-hexadecanoyl, iso-C17)  (cytoplasm)
   Genes: MPN299 or NP_109987.1

6. isoheptadecanoyl-phosphatidate cytidylyltransferase, EC 2.7.7.41
   CTP + H+ + 1,2-diisoheptadecanoyl-sn-glycerol 3-phosphate (15-methyl-hexadecanoyl, iso-C17) => CDP-1,2-diisoheptadecanoylglycerol (15-methyl-hexadecanoyl, iso-C17) + Diphosphate  (cytoplasm)
   Genes: NP_110326.1 or MPN637

7. isoheptadecanoyl-CDPdiacylglycerolsn-glycerol-3-phosphate 3-phosphatidyltransferase, EC 2.7.8.5
   CDP-1,2-diisoheptadecanoylglycerol (15-methyl-hexadecanoyl, iso-C17) + Glycerol 3-phosphate => CMP + H+ + Phosphatidylglycerophosphate (15-methyl-hexadecanoyl, iso-C17)  (cytoplasm)
   Genes: NP_109941.1 or MPN253

8. isoheptadecanoyl-Phosphatidylglycerophosphate phosphohydrolase, EC 3.1.3.27
   H2O + Phosphatidylglycerophosphate (15-methyl-hexadecanoyl, iso-C17) => Phosphatidylglycerol (15-methyl-hexadecanoyl, iso-C17) + phosphate  (cytoplasm)

9. isoheptadecanoyl-cardiolipin synthase, EC 2.7.8.-
   2 Phosphatidylglycerol (15-methyl-hexadecanoyl, iso-C17) <=> cardiolipin (15-methyl-hexadecanoyl, iso-C17) + Glycerol  (cytoplasm)

10. stearoyl-cardiolipin synthase, EC 2.7.8.-
   2 Phosphatidylglycerol (dioctadecanoyl, n-C18:0) <=> cardiolipin (tetraoctadecanoyl, n-C18:0) + Glycerol  (cytoplasm)

11. anteisoheptadecanoyl-cardiolipin synthase, EC 2.7.8.-
   2 Phosphatidylglycerol (14-methyl-hexadecanoyl, anteiso-C17) <=> cardiolipin (14-methyl-hexadecanoyl, anteiso-C17) + Glycerol  (cytoplasm)

12. Glycerol Kinase, EC 2.7.1.30
   ATP + Glycerol => ADP + Glycerol 3-phosphate + H+  (cytoplasm)
   Genes: NP_109738.1 or MPN050

13. glycerol-3-phosphate acyltransferase (C12:0), EC 2.3.1.15
   Dodecanoyl-ACP (n-C12:0ACP) + Glycerol 3-phosphate => 1-acyl-sn-glycerol 3-phosphate(2-) + acyl carrier protein  (cytoplasm)
   Genes: NP_110038.1 or (MPN350 and MPN546)

14. 1-tetradecanoyl-sn-glycerol 3-phosphate O-acyltransferase (n-C12:0), EC 2.3.1.51
   1-acyl-sn-glycerol 3-phosphate(2-) + Dodecanoyl-ACP (n-C12:0ACP) => acyl carrier protein + 1,2-didodecanoyl-sn-glycerol 3-phosphate  (cytoplasm)
   Genes: NP_109987.1 or MPN299

15. CDP-diacylglycerol synthetase (n-C12:0), EC 2.7.7.41
   CTP + H+ + 1,2-didodecanoyl-sn-glycerol 3-phosphate => CDP-1,2-didodecanoylglycerol + Diphosphate  (cytoplasm)
   Genes: MPN637 or NP_110326.1

16. Phosphatidylglycerol synthase (n-C12:0), EC 2.7.8.5
   CDP-1,2-didodecanoylglycerol + Glycerol 3-phosphate => CMP + H+ + Phosphatidylglycerophosphate (didodecanoyl, n-C12:0)  (cytoplasm)
   Genes: MPN253 or NP_109941.1

17. glycerol-3-phosphate acyltransferase (C14:0), EC 2.3.1.15
   Glycerol 3-phosphate + Myristoyl-ACP (n-C14:0ACP) => 1-tetradecanoyl-sn-glycerol 3-phosphate + acyl carrier protein  (cytoplasm)
   Genes: NP_110038.1 or (MPN350 and MPN546)

18. myristoyl-1-acylglycerol-3-phosphate O-acyltransferase, EC 2.3.1.51
   1-tetradecanoyl-sn-glycerol 3-phosphate + Tetradecanoyl-CoA (n-C14:0CoA) => CoA + 1,2-ditetradecanoyl-sn-glycerol 3-phosphate  (cytoplasm)
   Genes: NP_109987.1 or MPN299

19. CDP-diacylglycerol synthetase (n-C14:0), EC 2.7.7.41
   CTP + H+ + 1,2-ditetradecanoyl-sn-glycerol 3-phosphate => CDP-1,2-ditetradecanoylglycerol + Diphosphate  (cytoplasm)
   Genes: NP_110326.1 or MPN637

20. Phosphatidylglycerol synthase (n-C14:0), EC 2.7.8.5
   CDP-1,2-ditetradecanoylglycerol + Glycerol 3-phosphate => CMP + H+ + Phosphatidylglycerophosphate (ditetradecanoyl, n-C14:0)  (cytoplasm)
   Genes: NP_109941.1 or MPN253

21. 1-tetradecanoyl-sn-glycerol 3-phosphate O-acyltransferase (n-C14:0), EC 2.3.1.51
   1-tetradecanoyl-sn-glycerol 3-phosphate + Myristoyl-ACP (n-C14:0ACP) => acyl carrier protein + 1,2-ditetradecanoyl-sn-glycerol 3-phosphate  (cytoplasm)
   Genes: NP_109987.1 or MPN299

22. glycerol-3-phosphate acyltransferase (C14:1), EC 2.3.1.15
   Glycerol 3-phosphate + cis-tetradec-7-enoyl-[acyl-carrier protein] (n-C14:1) => 1-tetradec-7-enoyl-sn-glycerol 3-phosphate + acyl carrier protein  (cytoplasm)
   Genes: NP_110038.1 or (MPN546 and MPN350)

23. 1-tetradec-7-enoyl-sn-glycerol 3-phosphate O-acyltransferase (n-C14:1), EC 2.3.1.51
   1-tetradec-7-enoyl-sn-glycerol 3-phosphate + cis-tetradec-7-enoyl-[acyl-carrier protein] (n-C14:1) => acyl carrier protein + 1,2-ditetradec-7-enoyl-sn-glycerol 3-phosphate  (cytoplasm)
   Genes: MPN299 or NP_109987.1

24. CDP-diacylglycerol synthetase (n-C14:1), EC 2.7.7.41
   CTP + H+ + 1,2-ditetradec-7-enoyl-sn-glycerol 3-phosphate => CDP-1,2-ditetradec-7-enoylglycerol + Diphosphate  (cytoplasm)
   Genes: NP_110326.1 or MPN637

25. Phosphatidylglycerol synthase (n-C14:1), EC 2.7.8.5
   CDP-1,2-ditetradec-7-enoylglycerol + Glycerol 3-phosphate => CMP + H+ + Phosphatidylglycerophosphate (ditetradec-7-enoyl, n-C14:1)  (cytoplasm)
   Genes: MPN253 or NP_109941.1

26. glycerol-3-phosphate acyltransferase (C16:0), EC 2.3.1.15
   Glycerol 3-phosphate + Palmitoyl-ACP (n-C16:0ACP) => 1-hexadecanoyl-sn-glycerol 3-phosphate + acyl carrier protein  (cytoplasm)
   Genes: NP_110038.1 or (MPN546 and MPN350)

27. palmitoyl-1-acylglycerol-3-phosphate O-acyltransferase, EC 2.3.1.51
   1-hexadecanoyl-sn-glycerol 3-phosphate + Palmitoyl-CoA (n-C16:0CoA) => CoA + 1,2-dihexadecanoyl-sn-glycerol 3-phosphate  (cytoplasm)
   Genes: MPN299 or NP_109987.1

28. CDP-diacylglycerol synthetase (n-C16:0), EC 2.7.7.41
   CTP + H+ + 1,2-dihexadecanoyl-sn-glycerol 3-phosphate => CDP-1,2-dihexadecanoylglycerol + Diphosphate  (cytoplasm)
   Genes: NP_110326.1 or MPN637

29. Phosphatidylglycerol synthase (n-C16:0), EC 2.7.8.5
   CDP-1,2-dihexadecanoylglycerol + Glycerol 3-phosphate => CMP + H+ + Phosphatidylglycerophosphate (dihexadecanoyl, n-C16:0)  (cytoplasm)
   Genes: NP_109941.1 or MPN253

30. 1-hexadecanoyl-sn-glycerol 3-phosphate O-acyltransferase (n-C16:0), EC 2.3.1.51
   1-hexadecanoyl-sn-glycerol 3-phosphate + Palmitoyl-ACP (n-C16:0ACP) => acyl carrier protein + 1,2-dihexadecanoyl-sn-glycerol 3-phosphate  (cytoplasm)
   Genes: NP_109987.1 or MPN299

31. glycerol-3-phosphate acyltransferase (C16:1), EC 2.3.1.15
   Glycerol 3-phosphate + cis-hexadec-9-enoyl-[acyl-carrier protein] (n-C16:1) => 1-hexadec-9-enoyl-sn-glycerol 3-phosphate + acyl carrier protein  (cytoplasm)
   Genes: NP_110038.1 or (MPN546 and MPN350)

32. 1-hexadec-7-enoyl-sn-glycerol 3-phosphate O-acyltransferase (n-C16:1), EC 2.3.1.51
   1-hexadec-9-enoyl-sn-glycerol 3-phosphate + cis-hexadec-9-enoyl-[acyl-carrier protein] (n-C16:1) => acyl carrier protein + 1,2-dihexadec-9-enoyl-sn-glycerol 3-phosphate  (cytoplasm)
   Genes: MPN299 or NP_109987.1

33. CDP-diacylglycerol synthetase (n-C16:1), EC 2.7.7.41
   CTP + H+ + 1,2-dihexadec-9-enoyl-sn-glycerol 3-phosphate => CDP-1,2-dihexadec-9-enoylglycerol + Diphosphate  (cytoplasm)
   Genes: NP_110326.1 or MPN637

34. Phosphatidylglycerol synthase (n-C16:1), EC 2.7.8.5
   CDP-1,2-dihexadec-9-enoylglycerol + Glycerol 3-phosphate => CMP + H+ + Phosphatidylglycerophosphate (dihexadec-9-enoyl, n-C16:1)  (cytoplasm)
   Genes: MPN253 or NP_109941.1

35. glycerol-3-phosphate acyltransferase (C18:0), EC 2.3.1.15
   Glycerol 3-phosphate + Octadecanoyl-ACP (n-C18:0ACP) => 1-octadecanoyl-sn-glycerol 3-phosphate + acyl carrier protein  (cytoplasm)
   Genes: NP_110038.1 or (MPN350 and MPN546)

36. stearoyl-1-acylglycerol-3-phosphate O-acyltransferase, EC 2.3.1.51
   1-octadecanoyl-sn-glycerol 3-phosphate + Stearoyl-CoA (n-C18:0CoA) => CoA + 1,2-dioctadecanoyl-sn-glycerol 3-phosphate  (cytoplasm)
   Genes: MPN299 or NP_109987.1

37. CDP-diacylglycerol synthetase (n-C18:0), EC 2.7.7.41
   CTP + H+ + 1,2-dioctadecanoyl-sn-glycerol 3-phosphate => CDP-1,2-dioctadecanoylglycerol + Diphosphate  (cytoplasm)
   Genes: NP_110326.1 or MPN637

38. Phosphatidylglycerol synthase (n-C18:0), EC 2.7.8.5
   CDP-1,2-dioctadecanoylglycerol + Glycerol 3-phosphate => CMP + H+ + Phosphatidylglycerophosphate (dioctadecanoyl, n-C18:0)  (cytoplasm)
   Genes: NP_109941.1 or MPN253

39. phosphatidylglycerol phosphate phosphatase (n-C18:0), EC 3.1.3.27
   H2O + Phosphatidylglycerophosphate (dioctadecanoyl, n-C18:0) => Phosphatidylglycerol (dioctadecanoyl, n-C18:0) + phosphate  (cytoplasm)

40. Phosphatidylserine syntase (n-C18:0), EC 2.7.8.8
   CDP-1,2-dioctadecanoylglycerol + L-serine => CMP + H+ + phosphatidylserine (dioctadecanoyl, n-C18:0)  (cytoplasm)

41. Phosphatidylserine decarboxylase (n-C18:0), EC 4.1.1.65
   H+ + phosphatidylserine (dioctadecanoyl, n-C18:0) => CO2 + phosphatidylethanolamine (dioctadecanoyl, n-C18:0)  (cytoplasm)

42. 1-octadecanoyl-sn-glycerol 3-phosphate O-acyltransferase (n-C18:0), EC 2.3.1.51
   1-octadecanoyl-sn-glycerol 3-phosphate + Octadecanoyl-ACP (n-C18:0ACP) => acyl carrier protein + 1,2-dioctadecanoyl-sn-glycerol 3-phosphate  (cytoplasm)
   Genes: MPN299 or NP_109987.1

43. glycerol-3-phosphate acyltransferase (C18:1), EC 2.3.1.15
   Glycerol 3-phosphate + cis-octadec-11-enoyl-[acyl-carrier protein] (n-C18:1) => 1-octadec-11-enoyl-sn-glycerol 3-phosphate + acyl carrier protein  (cytoplasm)
   Genes: NP_110038.1 or (MPN350 and MPN546)

44. 1-octadec-7-enoyl-sn-glycerol 3-phosphate O-acyltransferase (n-C18:1), EC 2.3.1.51
   1-octadec-11-enoyl-sn-glycerol 3-phosphate + cis-octadec-11-enoyl-[acyl-carrier protein] (n-C18:1) => acyl carrier protein + 1,2-dioctadec-11-enoyl-sn-glycerol 3-phosphate  (cytoplasm)
   Genes: NP_109987.1 or MPN299

45. CDP-diacylglycerol synthetase (n-C18:1), EC 2.7.7.41
   CTP + H+ + 1,2-dioctadec-11-enoyl-sn-glycerol 3-phosphate => CDP-1,2-dioctadec-11-enoylglycerol + Diphosphate  (cytoplasm)
   Genes: NP_110326.1 or MPN637

46. Phosphatidylglycerol synthase (n-C18:1), EC 2.7.8.5
   CDP-1,2-dioctadec-11-enoylglycerol + Glycerol 3-phosphate => CMP + H+ + Phosphatidylglycerophosphate (dioctadec-11-enoyl, n-C18:1)  (cytoplasm)
   Genes: MPN253 or NP_109941.1

47. anteisopentadecanoyl-glycerol-3-phosphate O-acyltransferase, EC 2.3.1.15
   fa4coa,Anteiso-C15:0 CoA Anteisopentadecanoyl-CoA + Glycerol 3-phosphate + H+ => 1-anteisopentadecanoyl-sn-glycerol 3-phosphate (12-methyl-tetradecanoyl, anteiso-C15) + CoA  (cytoplasm)
   Genes: NP_110038.1 or (MPN546 and MPN350)

48. anteisopentadecanoyl-1-acylglycerol-3-phosphate O-acyltransferase, EC 2.3.1.51
   1-anteisopentadecanoyl-sn-glycerol 3-phosphate (12-methyl-tetradecanoyl, anteiso-C15) + fa4coa,Anteiso-C15:0 CoA Anteisopentadecanoyl-CoA => CoA + H+ + 1,2-dianteisopentadecanoyl-sn-glycerol 3-phosphate (12-methyl-tetradecanoyl, anteiso-C15)  (cytoplasm)
   Genes: NP_109987.1 or MPN299

49. anteisopentadecanoyl-phosphatidate cytidylyltransferase, EC 2.7.7.41
   CTP + H+ + 1,2-dianteisopentadecanoyl-sn-glycerol 3-phosphate (12-methyl-tetradecanoyl, anteiso-C15) => CDP-1,2-dianteisopentadecanoylglycerol (12-methyl-tetradecanoyl, anteiso-C15) + Diphosphate  (cytoplasm)
   Genes: NP_110326.1 or MPN637

50. anteisopentadecanoyl-CDPdiacylglycerolsn-glycerol-3-phosphate 3-phosphatidyltransferase, EC 2.7.8.5
   CDP-1,2-dianteisopentadecanoylglycerol (12-methyl-tetradecanoyl, anteiso-C15) + Glycerol 3-phosphate => CMP + H+ + Phosphatidylglycerophosphate (12-methyl-tetradecanoyl, anteiso-C15)  (cytoplasm)
   Genes: NP_109941.1 or MPN253

51. anteisoheptadecanoyl-glycerol-3-phosphate O-acyltransferase, EC 2.3.1.15
   fa12coa,Anteiso-C17:0 CoA Anteisoheptadecanoyl-CoA + Glycerol 3-phosphate => 1-anteisoheptadecanoyl-sn-glycerol 3-phosphate (14-methyl-hexadecanoyl, anteiso-C17) + CoA  (cytoplasm)
   Genes: NP_110038.1 or (MPN546 and MPN350)

52. anteisoheptadecanoyl-1-acylglycerol-3-phosphate O-acyltransferase, EC 2.3.1.51
   1-anteisoheptadecanoyl-sn-glycerol 3-phosphate (14-methyl-hexadecanoyl, anteiso-C17) + fa12coa,Anteiso-C17:0 CoA Anteisoheptadecanoyl-CoA => CoA + 1,2-dianteisoheptadecanoyl-sn-glycerol 3-phosphate (14-methyl-hexadecanoyl, anteiso-C17)  (cytoplasm)
   Genes: NP_109987.1 or MPN299

53. anteisoheptadecanoyl-phosphatidate cytidylyltransferase, EC 2.7.7.41
   CTP + H+ + 1,2-dianteisoheptadecanoyl-sn-glycerol 3-phosphate (14-methyl-hexadecanoyl, anteiso-C17) => CDP-1,2-dianteisoheptadecanoylglycerol (14-methyl-hexadecanoyl, anteiso-C17) + Diphosphate  (cytoplasm)
   Genes: MPN637 or NP_110326.1

54. anteisoheptadecanoyl-CDPdiacylglycerolsn-glycerol-3-phosphate 3-phosphatidyltransferase, EC 2.7.8.5
   CDP-1,2-dianteisoheptadecanoylglycerol (14-methyl-hexadecanoyl, anteiso-C17) + Glycerol 3-phosphate => CMP + H+ + Phosphatidylglycerophosphate (14-methyl-hexadecanoyl, anteiso-C17)  (cytoplasm)
   Genes: MPN253 or NP_109941.1

55. anteisoheptadecanoyl-Phosphatidylglycerophosphate phosphohydrolase, EC 3.1.3.27
   H2O + Phosphatidylglycerophosphate (14-methyl-hexadecanoyl, anteiso-C17) => Phosphatidylglycerol (14-methyl-hexadecanoyl, anteiso-C17) + phosphate  (cytoplasm)

56. anteisoheptadecanoyl-CDPdiacylglycerol-serine O-phosphatidyltransferase, EC 2.7.8.8
   CDP-1,2-dianteisoheptadecanoylglycerol (14-methyl-hexadecanoyl, anteiso-C17) + L-serine => CMP + H+ + Phosphatidylserine (14-methyl-hexadecanoyl, anteiso-C17)  (cytoplasm)

57. anteisoheptadecanoyl-phosphatidylserine decarboxylase, EC 4.1.1.65
   H+ + Phosphatidylserine (14-methyl-hexadecanoyl, anteiso-C17) => CO2 + Phosphatidylethanolamine (14-methyl-hexadecanoyl, anteiso-C17)  (cytoplasm)

58. isotetradecanoyl-glycerol-3-phosphate O-acyltransferase, EC 2.3.1.15
   Glycerol 3-phosphate + H+ + fa1coa,Iso-C14:0 CoA Isotetradecanoyl-CoA => 1-isotetradecanoyl-sn-glycerol 3-phosphate (12-methyl-tridecanoyl, iso-C14) + CoA  (cytoplasm)
   Genes: NP_110038.1 or (MPN350 and MPN546)

59. isotetradecanoyl-1-acylglycerol-3-phosphate O-acyltransferase, EC 2.3.1.51
   1-isotetradecanoyl-sn-glycerol 3-phosphate (12-methyl-tridecanoyl, iso-C14) + fa1coa,Iso-C14:0 CoA Isotetradecanoyl-CoA => CoA + H+ + 1,2-diisotetradecanoyl-sn-glycerol 3-phosphate (12-methyl-tridecanoyl, iso-C14)  (cytoplasm)
   Genes: MPN299 or NP_109987.1

60. isotetradecanoyl-phosphatidate cytidylyltransferase, EC 2.7.7.41
   CTP + H+ + 1,2-diisotetradecanoyl-sn-glycerol 3-phosphate (12-methyl-tridecanoyl, iso-C14) => CDP-1,2-diisotetradecanoylglycerol (12-methyl-tridecanoyl, iso-C14) + Diphosphate  (cytoplasm)
   Genes: NP_110326.1 or MPN637

61. isotetradecanoyl-CDPdiacylglycerolsn-glycerol-3-phosphate 3-phosphatidyltransferase, EC 2.7.8.5
   CDP-1,2-diisotetradecanoylglycerol (12-methyl-tridecanoyl, iso-C14) + Glycerol 3-phosphate => CMP + H+ + Phosphatidylglycerophosphate (12-methyltridecanoyl, iso-C14)  (cytoplasm)
   Genes: NP_109941.1 or MPN253

62. isopentadecanoyl-glycerol-3-phosphate O-acyltransferase, EC 2.3.1.15
   Glycerol 3-phosphate + H+ + fa3coa,Iso-C15:0 CoA Isopentadecanoyl-CoA => 1-isopentadecanoyl-sn-glycerol 3-phosphate (13-methyl-tetradecanoyl, iso-C15) + CoA  (cytoplasm)
   Genes: NP_110038.1 or (MPN546 and MPN350)

63. isopentadecanoyl-1-acylglycerol-3-phosphate O-acyltransferase, EC 2.3.1.51
   1-isopentadecanoyl-sn-glycerol 3-phosphate (13-methyl-tetradecanoyl, iso-C15) + fa3coa,Iso-C15:0 CoA Isopentadecanoyl-CoA => CoA + H+ + 1,2-diisopentadecanoyl-sn-glycerol 3-phosphate (13-methyl-tetradecanoyl, iso-C15)  (cytoplasm)
   Genes: NP_109987.1 or MPN299

64. isopentadecanoyl-phosphatidate cytidylyltransferase, EC 2.7.7.41
   CTP + H+ + 1,2-diisopentadecanoyl-sn-glycerol 3-phosphate (13-methyl-tetradecanoyl, iso-C15) => CDP-1,2-diisopentadecanoylglycerol (13-methyl-tetradecanoyl, iso-C15) + Diphosphate  (cytoplasm)
   Genes: NP_110326.1 or MPN637

65. isopentadecanoyl-CDPdiacylglycerolsn-glycerol-3-phosphate 3-phosphatidyltransferase, EC 2.7.8.5
   CDP-1,2-diisopentadecanoylglycerol (13-methyl-tetradecanoyl, iso-C15) + Glycerol 3-phosphate => CMP + H+ + Phosphatidylglycerophosphate (13-methyltetradecanoyl, iso-C15)  (cytoplasm)
   Genes: MPN253 or NP_109941.1

66. isohexadecanoyl-glycerol-3-phosphate O-acyltransferase, EC 2.3.1.15
   Glycerol 3-phosphate + H+ + fa6coa,Iso-C16:0 CoA Isohexadecanoyl-CoA => 1-isohexadecanoyl-sn-glycerol 3-phosphate (14-methyl-pentadecanoyl, iso-C16) + CoA  (cytoplasm)
   Genes: NP_110038.1 or (MPN546 and MPN350)

67. isohexadecanoyl-1-acylglycerol-3-phosphate O-acyltransferase, EC 2.3.1.51
   1-isohexadecanoyl-sn-glycerol 3-phosphate (14-methyl-pentadecanoyl, iso-C16) + fa6coa,Iso-C16:0 CoA Isohexadecanoyl-CoA => CoA + H+ + 1,2-diisohexadecanoyl-sn-glycerol 3-phosphate (14-methyl-pentadecanoyl, iso-C16)  (cytoplasm)
   Genes: NP_109987.1 or MPN299

68. isohexadecanoyl-phosphatidate cytidylyltransferase, EC 2.7.7.41
   CTP + H+ + 1,2-diisohexadecanoyl-sn-glycerol 3-phosphate (14-methyl-pentadecanoyl, iso-C16) => CDP-1,2-diisohexadecanoylglycerol (14-methyl-pentadecanoyl, iso-C16) + Diphosphate  (cytoplasm)
   Genes: MPN637 or NP_110326.1

69. isohexadecanoyl-CDPdiacylglycerolsn-glycerol-3-phosphate 3-phosphatidyltransferase, EC 2.7.8.5
   CDP-1,2-diisohexadecanoylglycerol (14-methyl-pentadecanoyl, iso-C16) + Glycerol 3-phosphate => CMP + H+ + Phosphatidylglycerophosphate (14-methylpentadecanoyl, iso-C16)  (cytoplasm)
   Genes: MPN253 or NP_109941.1

70. isoheptadecanoyl-glycerol-3-phosphate O-acyltransferase, EC 2.3.1.15
   Glycerol 3-phosphate + fa11coa, Iso-C17:0 CoA Isoheptadecanoyl-CoA => 1-isoheptadecanoyl-sn-glycerol 3-phosphate (15-methyl-hexadecanoyl, iso-C17) + CoA  (cytoplasm)
   Genes: NP_110038.1 or (MPN350 and MPN546)

71. Glycerol-3-Phosphate Dehydrogenase (NAD), EC 1.1.1.94
   Glycerol 3-phosphate + NAD+ <=> Dihydroxyacetone phosphate + H+ + NADH  (cytoplasm)

72. glycerol-3-phosphate dehydrogenase (ubiquinone-8), EC 1.1.99.5
   Glycerol 3-phosphate + Ubiquinone-8 => Dihydroxyacetone phosphate + Ubiquinol-8  (cytoplasm)
   Genes: MPN051

73. glycerol 3 phosphate dehydrogenase FAD, EC 1.1.5.3
   FAD + Glycerol 3-phosphate => Dihydroxyacetone phosphate + FADH2  (cytoplasm)
   Genes: MPN051

74. isoheptadecanoyl-CDPdiacylglycerol-serine O-phosphatidyltransferase, EC 2.7.8.8
   CDP-1,2-diisoheptadecanoylglycerol (15-methyl-hexadecanoyl, iso-C17) + L-serine => CMP + H+ + Phosphatidylserine (15-methyl-hexadecanoyl, iso-C17)  (cytoplasm)

75. isoheptadecanoyl-phosphatidylserine decarboxylase, EC 4.1.1.65
   H+ + Phosphatidylserine (15-methyl-hexadecanoyl, iso-C17) => CO2 + Phosphatidylethanolamine (15-methyl-hexadecanoyl, iso-C17)  (cytoplasm)

76. CTP:D-fructose-6-phosphate 1-phosphotransferase
   CTP + D-Fructose 6-phosphate <=> CDP + D-Fructose 1,6-bisphosphate + H+  (cytoplasm)
   Genes: MPN386

77. 1,2-Diacyl-3-beta-D-galactosyl-sn-glycerol acylhydrolase
   D-Galactosyldiacylglycerol + 2 H2O <=> Galactosylglycerol + 2 R total + 2 H+  (cytoplasm)
   Genes: MPN473

78. Ethanolamine-Phosphate Cytidylyltransferase, EC 2.7.7.14
   (2-Aminoethyl)phosphonate + CTP + H+ => CMP-2-aminoethylphosphonate + Diphosphate  (cytoplasm)
   Genes: MPN336 or NP_110024.2

79. Glycerophosphodiester Phosphodiesterase (Glycerophosphocholine), EC 3.1.4.2, 3.1.4.46
   sn-Glycero-3-phosphocholine + H2O => Choline + Glycerol 3-phosphate + H+  (cytoplasm)
   Genes: NP_110255.1 or MPN420 or NP_110108.1 or MPN566

80. Glycerophosphodiester phosphodiesterase (Glycerophosphoethanolamine), EC 3.1.4.46
   sn-Glycero-3-phosphoethanolamine + H2O => Ethanolamine + Glycerol 3-phosphate + H+  (cytoplasm)
   Genes: MPN566 or NP_110255.1 or MPN420 or NP_110108.1

81. Glycerophosphodiester phosphodiesterase (Glycerophosphoglycerol), EC 3.1.4.46
   Glycerophosphoglycerol + H2O => Glycerol 3-phosphate + Glycerol + H+  (cytoplasm)
   Genes: MPN566 or NP_110108.1 or MPN420 or NP_110255.1

82. Malonyl-ACP synthase
   Acetoacetyl-ACP + CO2 + CoA => Acetyl-CoA + H+ + Malonyl-[acyl-carrier protein]  (cytoplasm)

83. Phosphoethanolamine Cytidyltransferase, EC 2.7.7.14
   CTP + O-phosphonatoethanaminium(1-) + H+ => CDP-ethanolamine(1-) + Diphosphate  (cytoplasm)
   Genes: NP_110024.2 or MPN336

Genes: NP_109987.1, MPN299, MPN386, MPN473, MPN637, NP_110326.1, MPN336, NP_110024.2, NP_110038.1, MPN350, MPN546, MPN051, NP_109738.1, MPN050, NP_110255.1, MPN420, NP_110108.1, MPN566, MPN253, NP_109941.1

Subsystem: Glycerophospholipid metabolism